# Ubiquinone and other terpenoid-quinone biosynthesis - Bacillus amyloliquefaciens LFB112
KEGG pathway bamf00130
Organism: Bacillus amyloliquefaciens LFB112 (Prokaryotes > Bacteria > Bacilli > Bacillus)
The steps and any description are KEGG's general ones. This genome's genes are matched to them by orthology.
Class: Metabolism > Metabolism of cofactors and vitamins

Menaquinone biosynthesis, chorismate (+ polyprenyl-PP) => menaquinol (module M00116, complete in this genome):
(1) Chorismate <=> Isochorismate (R01717, EC 5.4.4.2). Catalysed by isochorismate synthase: U722_15650; menaquinone-specific isochorismate synthase: U722_15005.
(2) Isochorismate => 2-Succinyl-5-enolpyruvyl-6-hydroxy-3-cyclohexene-1-carboxylate. Isochorismate + 2-Oxoglutarate <=> 2-Succinyl-5-enolpyruvyl-6-hydroxy-3-cyclohexene-1-carboxylate + CO2 (R08165, EC 2.2.1.9). Catalysed by 2-succinyl-5-enolpyruvyl-6-hydroxy-3-cyclohexene-1-carboxylate synthase: U722_15000.
(3) 2-Succinyl-5-enolpyruvyl-6-hydroxy-3-cyclohexene-1-carboxylate => (1R,6R)-6-Hydroxy-2-succinylcyclohexa-2,4-diene-1-carboxylate. 2-Succinyl-5-enolpyruvyl-6-hydroxy-3-cyclohexene-1-carboxylate <=> (1R,6R)-6-Hydroxy-2-succinylcyclohexa-2,4-diene-1-carboxylate + Pyruvate (R08166, EC 4.2.99.20). Catalysed by 2-succinyl-6-hydroxy-2,4-cyclohexadiene-1-carboxylate synthase: U722_14995.
(4) (1R,6R)-6-Hydroxy-2-succinylcyclohexa-2,4-diene-1-carboxylate => 2-Succinylbenzoate. 2-Succinylbenzoate + H2O <=> (1R,6R)-6-Hydroxy-2-succinylcyclohexa-2,4-diene-1-carboxylate (R04031, EC 4.2.1.113). Catalysed by o-succinylbenzoate synthase: U722_14980.
(5) 2-Succinylbenzoate => 2-Succinylbenzoyl-CoA. ATP + 2-Succinylbenzoate + CoA <=> AMP + Diphosphate + 2-Succinylbenzoyl-CoA (R04030, EC 6.2.1.26). Catalysed by o-succinylbenzoate---CoA ligase: U722_14985.
(6) 2-Succinylbenzoyl-CoA <=> 1,4-Dihydroxy-2-naphthoyl-CoA. 2-Succinylbenzoyl-CoA <=> 1,4-Dihydroxy-2-naphthoyl-CoA + H2O (R07263, EC 4.1.3.36). Catalysed by naphthoate synthase: U722_14990.
(7) 1,4-Dihydroxy-2-naphthoyl-CoA => 1,4-Dihydroxy-2-naphthoate. 1,4-Dihydroxy-2-naphthoyl-CoA + H2O <=> 1,4-Dihydroxy-2-naphthoate + CoA (R07262, EC 3.1.2.28). Catalysed by 1,4-dihydroxy-2-naphthoyl-CoA hydrolase: U722_15495.
(8) 1,4-Dihydroxy-2-naphthoate + all-trans-Polyprenyl diphosphate => Demethylmenaquinol. all-trans-Polyprenyl diphosphate + 1,4-Dihydroxy-2-naphthoate <=> Demethylmenaquinol + Diphosphate + CO2 (R10757, EC 2.5.1.74). Catalysed by 1,4-dihydroxy-2-naphthoate polyprenyltransferase: U722_19005.
(9) Demethylmenaquinol => Menaquinol. Demethylmenaquinol + S-Adenosyl-L-methionine <=> Menaquinol + S-Adenosyl-L-homocysteine (R09736, EC 2.1.1.163). Catalysed by demethylmenaquinone methyltransferase / 2-methoxy-6-polyprenyl-1,4-benzoquinol methylase: U722_11410.

Further reactions:
  2-Methoxy-6-all-trans-polyprenyl-1,4-benzoquinol => 5-Methoxy-2-methyl-3-(all-trans-polyprenyl)benzene-1,4-diol. S-Adenosyl-L-methionine + 2-Methoxy-6-all-trans-polyprenyl-1,4-benzoquinol <=> S-Adenosyl-L-homocysteine + 5-Methoxy-2-methyl-3-(all-trans-polyprenyl)benzene-1,4-diol (R09737, EC 2.1.1.201). Catalysed by demethylmenaquinone methyltransferase / 2-methoxy-6-polyprenyl-1,4-benzoquinol methylase: U722_11410.
  4-Hydroxy-3-polyprenylbenzoate => 2-Polyprenylphenol. 2-Polyprenylphenol + CO2 <=> 4-Hydroxy-3-polyprenylbenzoate (R04985, EC 4.1.1.98). Catalysed by flavin prenyltransferase: U722_01930.
  Phylloquinone => Phylloquinol. Phylloquinone + NADH + H+ <=> Phylloquinol + NAD+ (R03816, EC 1.6.5.2). Catalysed by NAD(P)H dehydrogenase (quinone): U722_04220; NAD(P)H dehydrogenase (quinone): U722_04690.
  Menaquinone => Menaquinol. Menaquinone + H+ + NADH <=> Menaquinol + NAD+ (R02964, EC 1.6.5.2). Catalysed by NAD(P)H dehydrogenase (quinone): U722_04220; NAD(P)H dehydrogenase (quinone): U722_04690.
  2-Polyprenyl-6-methoxy-1,4-benzoquinone + S-Adenosyl-L-methionine <=> 2-Polyprenyl-3-methyl-6-methoxy-1,4-benzoquinone + S-Adenosyl-L-homocysteine (R08774). Catalysed by demethylmenaquinone methyltransferase / 2-methoxy-6-polyprenyl-1,4-benzoquinol methylase: U722_11410.

Modules complete in this genome:
  Menaquinone biosynthesis, chorismate (+ polyprenyl-PP) => menaquinol (M00116)
